AGORA2 Propionibacterium acnes KPA171202: Folate metabolism
Organism: Propionibacterium acnes KPA171202
31 reactions and 24 genes.
Reactions are grouped by the subsystem they have in other AGORA2 strains.

- chorismate + L-glutamine => 4-amino-4-deoxychorismate + L-glutamate in the cytoplasm. 4-amino-4-deoxychorismate synthase (EC 2.6.1.85), encoded by 267747.3.2026_21_22.peg or 267747.3.2026_21_22.peg.
- 4-amino-4-deoxychorismate => 4-Aminobenzoate + H+ + Pyruvate in the cytoplasm. 4-aminobenzoate synthase (EC 4.1.3.38), encoded by 267747.3.2326.peg.
- 2-Amino-4-hydroxy-6-hydroxymethyl-7,8-dihydropteridine + 4-Aminobenzoate => Dihydropteroate + H2O in the cytoplasm. dihydropteroate synthase (EC 2.5.1.15), encoded by g.580.peg.1204.
- ATP + Dihydropteroate + L-glutamate => ADP + 7,8-Dihydrofolate + H+ + phosphate in the cytoplasm. dihydrofolate synthase (EC 6.3.2.12), encoded by 267747.3.857_11_19.peg.
- 7,8-Dihydrofolate + NADP+ <=> Folate + NADPH in the cytoplasm. dihydrofolate reductase (EC 1.5.1.3), encoded by g.580.peg.777.
- 7,8-Dihydrofolate + H+ + NADPH <=> NADP+ + 5,6,7,8-Tetrahydrofolate in the cytoplasm. Dihydrofolate Reductase (EC 1.5.1.3), encoded by 267747.3.1721_12.peg.
- ATP + 4 L-glutamate + 5,6,7,8-Tetrahydrofolate => pentaglutamyl folate (THF) + ADP + 3 H2O + H+ + phosphate in the cytoplasm. Folylpolyglutamate Synthetase (EC 6.3.2.17), encoded by 267747.1.peg.812.
- ATP + L-glutamate + 5,6,7,8-Tetrahydrofolate => ADP + H+ + phosphate + Tetrahydrofolyl-[Glu](2) in the cytoplasm. TetrahydrofolateL-glutamate gamma-ligase (ADP-forming) (EC 6.3.2.17), encoded by 267747.3.857_11_19.peg.
- ATP + Formate + 5,6,7,8-Tetrahydrofolate => 10-Formyltetrahydrofolate + ADP + phosphate in the cytoplasm. Formate-Tetrahydrofolate Ligase (EC 6.3.2.17), encoded by g.580.peg.1916.
- 10-Formyltetrahydrofolate + ATP + 4 L-glutamate => 10-formyltetrahydrofolate-[Glu](5) + ADP + 3 H2O + H+ + phosphate in the cytoplasm. Folylpolyglutamate Synthetase (10Fthf) (EC 6.3.2.17), encoded by g.580.peg.2037 and g.580.peg.2037.
- 10-Formyltetrahydrofolate + H2O => Formate + H+ + 5,6,7,8-Tetrahydrofolate in the cytoplasm. formyltetrahydrofolate deformylase (EC 3.5.1.10), encoded by g.580.peg.450.
- 5-Formiminotetrahydrofolate + L-glutamate <=> N-Formimidoyl-L-glutamate + H+ + 5,6,7,8-Tetrahydrofolate in the cytoplasm. Glutamate formiminotransferase (EC 2.1.2.5) @ Glutamate formyltransferase, encoded by g.580.peg.488.
- Glycine + NAD+ + 5,6,7,8-Tetrahydrofolate => CO2 + 5,10-Methylenetetrahydrofolate + NADH + Ammonium in the cytoplasm. Glycine Cleavage System (EC 2.1.2.10), encoded by g.580.peg.293.
- 5-Methyltetrahydrofolate + NADP+ <=> 2 H+ + 5,10-Methylenetetrahydrofolate + NADPH in the cytoplasm. methylenetetrahydrofolate reductase NADPH2 (EC 1.5.1.20), encoded by g.580.peg.2038.
- 5,10-Methylenetetrahydrofolate + NADP+ <=> 5,10-Methenyltetrahydrofolate + NADPH in the cytoplasm. Methylenetetrahydrofolate Dehydrogenase (NADP) (EC 1.5.1.5), encoded by g.580.peg.278 and g.580.peg.278.
- 5-formyltetrahydrofolate(2-) + H+ <=> H2O + 5,10-Methenyltetrahydrofolate in the cytoplasm. aminomethyltransferase, encoded by g.580.peg.293.
- H2O + 5,10-Methenyltetrahydrofolate <=> 10-Formyltetrahydrofolate + H+ in the cytoplasm. Methenyltetrahydrofolate Cyclohydrolase (EC 3.5.4.9), encoded by g.580.peg.1916 or (g.580.peg.278 and g.580.peg.278).
- 4-Aminobenzoate + 6-hydroxymethyl-dihydropterin pyrophosphate => Dihydropteroate + Diphosphate in the cytoplasm. dihydropteroate synthase (EC 2.5.1.15), encoded by 267747.1.peg.264.
- 2-Amino-4-hydroxy-6-hydroxymethyl-7,8-dihydropteridine diphosphate + 4-Aminobenzoate => Dihydropteroate + Diphosphate in the cytoplasm. dihydropteroate synthase (EC 2.5.1.15), encoded by 267747.3.282.peg.
- meso-2,6-Diaminoheptanedioate + H2O + NADP+ <=> H+ + L-2-Amino-6-oxopimelate + NADPH + Ammonium in the cytoplasm. Meso-diaminopimelate D-dehydrogenase (EC 1.4.1.16), encoded by 267747.3.1295.peg.
- 7,8-dihydroneopterin 3-triphosphate(4-) + H2O => Dihydroneopterin monophosphate + H+ + Diphosphate in the cytoplasm. Dihydroneopterin triphosphate pyrophosphatase (EC 3.6.1.-), no gene assigned.
- Dihydroneopterin monophosphate + H2O => Dihydroneopterin + phosphate in the cytoplasm. Dihydroneopterin monophosphate dephosphorylase (EC 3.6.1.-), no gene assigned.
- Dihydroneopterin => 2-Amino-4-hydroxy-6-hydroxymethyl-7,8-dihydropteridine + glycolaldehyde in the cytoplasm. dihydroneopterin aldolase (EC 4.1.2.25), encoded by 267747.3.283_7.peg.
- 2-Amino-4-hydroxy-6-hydroxymethyl-7,8-dihydropteridine + ATP => 2-Amino-4-hydroxy-6-hydroxymethyl-7,8-dihydropteridine diphosphate + AMP + H+ in the cytoplasm. 2-amino-4-hydroxy-6-hydroxymethyldihydropteridine diphosphokinase (EC 2.7.6.3), encoded by 267747.3.284.peg.
- Dihydroneopterin => 6-hydroxymethyl dihydropterin + glycolaldehyde in the cytoplasm. dihydroneopterin aldolase (EC 4.1.2.25), encoded by 267747.1.peg.265.
- 6-hydroxymethyl dihydropterin + ATP => 6-hydroxymethyl-dihydropterin pyrophosphate + AMP + H+ in the cytoplasm. 6-hydroxymethyl-dihydropterin pyrophosphokinase (EC 2.7.6.3), encoded by 267747.1.peg.266.
- 5-formyltetrahydrofolate(2-) + ATP => ADP + 5,10-Methenyltetrahydrofolate + phosphate in the cytoplasm. 5-Formethyltetrahydrofolate Cyclo-Ligase (EC 6.3.3.2), encoded by g.580.peg.1160 or g.580.peg.1675.
- GTP + H2O => Formamidopyrimidine nucleoside triphosphate in the cytoplasm. GTP 7, 8-8, 9-Dihydrolase (EC 3.5.4.16), encoded by g.580.peg.1138.
- Formamidopyrimidine nucleoside triphosphate + H2O => 2,5-Diaminopyrimidine nucleoside triphosphate + Formate + H+ in the cytoplasm. Formamidopyrimidine Nucleoside Triphosphate 7, 8-8, 9-Dihydrolase (EC 3.5.4.16), encoded by g.580.peg.1138.
- 2,5-Diaminopyrimidine nucleoside triphosphate => 2,5-Diamino-6-(5-triphosphoryl-3,4-trihydroxy-2-oxopentyl)- amino-4-oxopyrimidine in the cytoplasm. GTP 7, 8-8, 9-Dihydrolase (EC 3.5.4.16), encoded by g.580.peg.1138.
- 7,8-dihydroneopterin 3-triphosphate(4-) + H2O => 2,5-Diamino-6-(5-triphosphoryl-3,4-trihydroxy-2-oxopentyl)- amino-4-oxopyrimidine in the cytoplasm. 2-Amino-4-Hydroxy-6- (Erythro-1, 2, 3-Trihydroxypropyl) Dihydropteridine Triphosphate 7, 8-8, 9-Dihydrolase (EC 3.5.4.16), encoded by g.580.peg.1138.

Genes: 267747.3.2326.peg, 267747.3.2026_21_22.peg, 267747.3.1295.peg, g.580.peg.777, 267747.3.1721_12.peg, 267747.3.857_11_19.peg, 267747.3.283_7.peg, 267747.1.peg.265, g.580.peg.1204, 267747.1.peg.264, 267747.3.282.peg, g.580.peg.293, 267747.1.peg.812, g.580.peg.2037, g.580.peg.1160, g.580.peg.1675, g.580.peg.450, g.580.peg.1916, g.580.peg.488, 267747.3.284.peg, 267747.1.peg.266, g.580.peg.2038, g.580.peg.278, g.580.peg.1138